acetylene degradation in an organism or community that the file does not name
Subsystem of ecoli_k12 (kshitijtandon/fisabio-gapseq-workshop), a genome-scale metabolic model of an organism or community that the file does not name. It holds 21 reactions and 12 genes.

reaction | equation | compartment | EC | gene rule | PMID
ATP:acetate phosphotransferase | ATP + Acetate ⇌ ADP + Acetylphosphate | cytosol | 2.7.2.15, 2.7.2.1 | NP_416799.1 or NP_416956.1 or NP_417585.2 | -
acetyl-CoA:phosphate acetyltransferase | Phosphate + Acetyl-CoA ⇌ CoA + Acetylphosphate | cytosol | 2.3.1.8 | NP_416800.1 or NP_416953.1 | -
Ethanol:NAD+ oxidoreductase | NAD + Ethanol ⇌ H+ + NADH + Acetaldehyde | cytosol | 1.1.1.1 | NP_415757.1 | -
acetaldehyde:NAD+ oxidoreductase (CoA-acetylating) | NAD + CoA + Acetaldehyde ⇌ H+ + NADH + Acetyl-CoA | cytosol | 1.2.1.10 | NP_414885.1 or NP_416950.1 | -
Glycerol:NAD+ oxidoreductase | NAD + Glycerol ⇌ H+ + NADH + D-Glyceraldehyde | cytosol | 1.1.1.1 | NP_415757.1 or NP_417485.4 | -
butanal:NAD+ oxidoreductase (CoA-acylating) | NAD + CoA + Butanal ⇌ H+ + NADH + Butyryl-CoA | cytosol | 1.2.1.57 | NP_414885.1 or NP_415757.1 or NP_416950.1 | -
Retinol:NAD+ oxidoreductase | NAD + Retinol ⇌ H+ + NADH + Retinal | cytosol | 1.1.1.1 | NP_415757.1 | -
Propane-1,3-diol:NAD+ 1-oxidoreductase | H+ + NADH + Propanal ⇌ NAD + Optal | cytosol | 1.1.1.1 | NP_415757.1 or NP_416948.4 or NP_417279.2 or YP_026233.1 | -
Phenylethylalcohol:NAD+ oxidoreductase | NAD + 2-phenylethanol ⇌ H+ + NADH + alpha-Tolualdehyde | cytosol | 1.1.1.1 | NP_415757.1 | -
4-Hydroxyphenylethanol:NAD+ oxidoreductase | NAD + Tyrosol ⇌ H+ + NADH + 4-Hydroxyphenylacetaldehyde | cytosol | 1.1.1.1 | NP_415757.1 | -
rxn03282 | NAD + 5beta-Cholestane-3alpha,7alpha,26-triol ⇌ H+ + NADH + 3alpha,7alpha-Dihydroxy-5beta-cholestan-26-al | cytosol | 1.1.1.1 | NP_415757.1 | -
3,4-Dihydroxyphenylethyleneglycol:NAD+ oxidoreductase | NAD + 3,4-Dihydroxyphenylethyleneglycol ⇌ H+ + NADH + 3,4-Dihydroxymandelaldehyde | cytosol | 1.1.1.1 | NP_415757.1 | -
3-Methylbutanol:NAD(P) oxidoreductase | NAD + Isoamyl alcohol ⇌ H+ + NADH + 3-Methylbutanal | cytosol | 1.1.1.1 | NP_415757.1 | -
1-hydroxymethylnaphthalene:NAD+ oxidoreductase | NAD + 1-Naphthalenemethanol ⇌ H+ + NADH + 1-Naphthaldehyde | cytosol | 1.1.1.1 | NP_415757.1 | -
(2-naphthyl)methanol:NAD+ oxidoreductase | NAD + (2-Naphthyl)methanol ⇌ H+ + NADH + 2-Naphthaldehyde | cytosol | 1.1.1.1 | NP_415757.1 | -
Trichloroethanol:NAD+ oxidoreductase | H+ + NADH + Chloral hydrate → H2O + NAD + Trichloroethanol | cytosol | 1.1.1.1 | NP_415757.1 | -
alcophosphamide:NAD+ oxidoreductase | H+ + NADH + Aldophosphamide ⇌ NAD + Alcophosphamide | cytosol | 1.1.1.1 | NP_415757.1 | -
2-phenyl-1,3-propanediol monocarbamate:NAD+ oxidoreductase | NAD + 2-Phenyl-1,3-propanediol monocarbamate ⇌ H+ + NADH + 3-Carbamoyl-2-phenylpropionaldehyde | cytosol | 1.1.1.1 | NP_415757.1 | -
4-hydroxy-5-phenyltetrahydro-1,3-oxazin-2-one:NAD+ oxidoreductase | NAD + 4-Hydroxy-5-phenyltetrahydro-1,3-oxazin-2-one ⇌ H+ + NADH + 5-Phenyl-1,3-oxazinane-2,4-dione | cytosol | 1.1.1.1 | NP_415757.1 | -
trans-3-Chloro-2-propene-1-ol:NAD+ oxidoreductase | NAD + trans-3-Chloro-2-propene-1-ol ⇌ H+ + NADH + 3-Chloroallyl aldehyde | cytosol | 1.1.1.1 | NP_415757.1 | -
cis-3-Chloro-2-propene-1-ol:NAD+ oxidoreductase | NAD + cis-3-Chloro-2-propene-1-ol ⇌ H+ + NADH + cis-3-Chloroallyl aldehyde | cytosol | 1.1.1.1 | NP_415757.1 | -